One subsystem of cochliobolus_maize_leaf_community (niazchebuet/mazie_CH), a genome-scale metabolic model of an organism or community that the file does not name: 7 reactions and 5 genes.
The model file names no subsystems; reactions are grouped by the subsystem or pathway that their identifiers have in BiGG, VMH, KEGG or MetaCyc, so a group may be only a fragment of its pathway.

- Isopenicillin N ⇌ Penicillin N in the mitochondrion. rxn02896, encoded by GRMZM2G322186.
- Isopenicillin N ⇌ Penicillin N in the compartment p. rxn02896, encoded by GRMZM2G322186.
- Isopenicillin N ⇌ Penicillin N in the compartment x. rxn02896, encoded by GRMZM2G322186.
- Isopenicillin N ⇌ Penicillin N in the nucleus. rxn02896, encoded by GRMZM2G322186.
- Isopenicillin N ⇌ Penicillin N in the q. rxn02896, encoded by GRMZM2G322186.
- Delta-(L-2-Aminoadipyl)-L-Cysteinyl-D-Valine + Oxygen ⇌ Isopenicillin N + 2 H2O in the cytosol. rxn03327, encoded by AC215639.3_FGP002 or GRMZM2G078798 or AC215639.3_FGP002 or GRMZM2G044358 or AC215639.3_FGP002 or GRMZM2G021051 or GRMZM2G078798 or GRMZM2G044358 or GRMZM2G078798 or GRMZM2G021051 or GRMZM2G044358 or GRMZM2G021051.
- Delta-(L-2-Aminoadipyl)-L-Cysteinyl-D-Valine + Oxygen ⇌ Isopenicillin N + 2 H2O in the d. rxn03327, encoded by AC215639.3_FGP002 or GRMZM2G078798 or AC215639.3_FGP002 or GRMZM2G044358 or AC215639.3_FGP002 or GRMZM2G021051 or GRMZM2G078798 or GRMZM2G044358 or GRMZM2G078798 or GRMZM2G021051 or GRMZM2G044358 or GRMZM2G021051.

Genes: GRMZM2G322186, AC215639.3_FGP002, GRMZM2G078798, GRMZM2G044358, GRMZM2G021051

Subsystem: Penicillin and cephalosporin biosynthesis